A KEGG organism pathway
Organism: Shewanella livingstonensis (Prokaryotes > Bacteria > other Gammaproteobacteria > Shewanella)
Derived from the reference map by orthology, which does not show that the pathway is active here.

Reaction sequence 1
Step 1: D-Fructose 6-phosphate => D-Glucosamine 6-phosphate. L-Glutamine + D-Fructose 6-phosphate <=> L-Glutamate + D-Glucosamine 6-phosphate (R00768, EC 2.6.1.16). Catalysed by glutamine---fructose-6-phosphate transaminase (isomerizing): glmS (EGC82_00985).
Step 2: D-Glucosamine 6-phosphate => alpha-D-Glucosamine 1-phosphate. alpha-D-Glucosamine 1-phosphate <=> D-Glucosamine 6-phosphate (R02060, EC 5.4.2.10). Catalysed by phosphoglucosamine mutase: EGC82_06610, EGC82_16285.
Step 3: alpha-D-Glucosamine 1-phosphate => N-Acetyl-alpha-D-glucosamine 1-phosphate. Acetyl-CoA + alpha-D-Glucosamine 1-phosphate <=> CoA + N-Acetyl-alpha-D-glucosamine 1-phosphate (R05332, EC 2.3.1.157). Catalysed by bifunctional UDP-N-acetylglucosamine pyrophosphorylase / glucosamine-1-phosphate N-acetyltransferase: glmU (EGC82_01000).
Step 4: N-Acetyl-alpha-D-glucosamine 1-phosphate => UDP-N-acetyl-alpha-D-glucosamine. UTP + N-Acetyl-alpha-D-glucosamine 1-phosphate <=> Diphosphate + UDP-N-acetyl-alpha-D-glucosamine (R00416, EC 2.7.7.23). Catalysed by bifunctional UDP-N-acetylglucosamine pyrophosphorylase / glucosamine-1-phosphate N-acetyltransferase: glmU.
Step 5: UDP-N-acetyl-alpha-D-glucosamine => UDP-N-acetyl-3-(1-carboxyvinyl)-D-glucosamine. Phosphoenolpyruvate + UDP-N-acetyl-alpha-D-glucosamine <=> UDP-N-acetyl-3-(1-carboxyvinyl)-D-glucosamine + Orthophosphate (R00660, EC 2.5.1.7). Catalysed by UDP-N-acetylglucosamine 1-carboxyvinyltransferase: murA (EGC82_19140).
Step 6: UDP-N-acetyl-3-(1-carboxyvinyl)-D-glucosamine => UDP-N-acetylmuramate. UDP-N-acetylmuramate + NAD+ <=> UDP-N-acetyl-3-(1-carboxyvinyl)-D-glucosamine + NADH + H+ (R03191, EC 1.3.1.98). Catalysed by UDP-N-acetylmuramate dehydrogenase: EGC82_01825. Alternatively: UDP-N-acetylmuramate + NADP+ <=> UDP-N-acetyl-3-(1-carboxyvinyl)-D-glucosamine + NADPH + H+ (R03192, EC 1.3.1.98). Catalysed by UDP-N-acetylmuramate dehydrogenase: EGC82_01825.

Reaction sequence 2
Step 1: Sedoheptulose 7-phosphate <=> D-glycero-beta-D-manno-Heptose 7-phosphate (R05645, EC 5.3.1.28). Catalysed by D-sedoheptulose 7-phosphate isomerase: EGC82_03395.
Step 2: D-glycero-beta-D-manno-Heptose 7-phosphate => D-glycero-beta-D-manno-Heptose 1,7-bisphosphate. ATP + D-glycero-beta-D-manno-Heptose 7-phosphate <=> ADP + D-glycero-beta-D-manno-Heptose 1,7-bisphosphate (R05646, EC 2.7.1.167). Catalysed by D-beta-D-heptose 7-phosphate kinase / D-beta-D-heptose 1-phosphate adenosyltransferase: hldE (EGC82_04965).
Step 3: D-glycero-beta-D-manno-Heptose 1,7-bisphosphate => D-glycero-beta-D-manno-Heptose 1-phosphate. D-glycero-beta-D-manno-Heptose 1,7-bisphosphate + H2O <=> D-glycero-beta-D-manno-Heptose 1-phosphate + Orthophosphate (R05647, EC 3.1.3.82). Catalysed by D-glycero-D-manno-heptose 1,7-bisphosphate phosphatase: EGC82_09135.
Step 4: D-glycero-beta-D-manno-Heptose 1-phosphate => ADP-D-glycero-beta-D-manno-heptose. ATP + D-glycero-beta-D-manno-Heptose 1-phosphate <=> Diphosphate + ADP-D-glycero-beta-D-manno-heptose (R05644, EC 2.7.7.70). Catalysed by D-beta-D-heptose 7-phosphate kinase / D-beta-D-heptose 1-phosphate adenosyltransferase: hldE.
Step 5: ADP-D-glycero-beta-D-manno-heptose <=> ADP-L-glycero-beta-D-manno-heptose (R05176, EC 5.1.3.20). Catalysed by ADP-L-glycero-D-manno-heptose 6-epimerase: EGC82_00395.

Reaction sequence 3
Step 1: D-Ribulose 5-phosphate => D-Arabinose 5-phosphate. D-Arabinose 5-phosphate <=> D-Ribulose 5-phosphate (R01530, EC 5.3.1.13). Catalysed by arabinose-5-phosphate isomerase: EGC82_19180.
Step 2: D-Arabinose 5-phosphate => 3-Deoxy-D-manno-octulosonate 8-phosphate. 3-Deoxy-D-manno-octulosonate 8-phosphate + Orthophosphate <=> Phosphoenolpyruvate + D-Arabinose 5-phosphate + H2O (R03254, EC 2.5.1.55). Catalysed by 2-dehydro-3-deoxyphosphooctonate aldolase (KDO 8-P synthase): EGC82_17695.
Step 3: 3-Deoxy-D-manno-octulosonate 8-phosphate => 3-Deoxy-D-manno-octulosonate. 3-Deoxy-D-manno-octulosonate 8-phosphate + H2O <=> 3-Deoxy-D-manno-octulosonate + Orthophosphate (R03350, EC 3.1.3.45). Catalysed by 3-deoxy-D-manno-octulosonate 8-phosphate phosphatase (KDO 8-P phosphatase): kdsC (EGC82_19185).
Step 4: 3-Deoxy-D-manno-octulosonate => CMP-3-deoxy-D-manno-octulosonate. CTP + 3-Deoxy-D-manno-octulosonate <=> Diphosphate + CMP-3-deoxy-D-manno-octulosonate (R03351, EC 2.7.7.38). Catalysed by 3-deoxy-manno-octulosonate cytidylyltransferase (CMP-KDO synthetase): kdsB (EGC82_12960).

Reaction sequence 4
Step 1: D-Glucose 1-phosphate => dTDP-glucose. dTTP + D-Glucose 1-phosphate <=> Diphosphate + dTDP-glucose (R02328, EC 2.7.7.24). Catalysed by glucose-1-phosphate thymidylyltransferase: rfbA (EGC82_16275), rfbA (EGC82_16370).
Step 2: dTDP-glucose => dTDP-4-oxo-6-deoxy-D-glucose. dTDP-glucose <=> dTDP-4-oxo-6-deoxy-D-glucose + H2O (R06513, EC 4.2.1.46). Catalysed by dTDP-glucose 4,6-dehydratase: rfbB (EGC82_16280), rfbB (EGC82_16375).
Step 3: dTDP-4-oxo-6-deoxy-D-glucose <=> dTDP-4-dehydro-beta-L-rhamnose (R06514, EC 5.1.3.13). Catalysed by dTDP-4-dehydrorhamnose 3,5-epimerase: rfbC (EGC82_16265).
Step 4: dTDP-4-dehydro-beta-L-rhamnose => dTDP-L-rhamnose. dTDP-L-rhamnose + NADP+ <=> dTDP-4-dehydro-beta-L-rhamnose + NADPH + H+ (R02777, EC 1.1.1.133). Catalysed by dTDP-4-dehydrorhamnose reductase: EGC82_15670, EGC82_15675, rfbD (EGC82_16270).

Reaction sequence 5
Step 1: 1,6-Anhydro-N-acetyl-beta-muramate => N-Acetylmuramic acid 6-phosphate. ATP + 1,6-Anhydro-N-acetyl-beta-muramate + H2O <=> ADP + N-Acetylmuramic acid 6-phosphate (R12755, EC 2.7.1.170). Catalysed by anhydro-N-acetylmuramic acid kinase: EGC82_17045.
Step 2: N-Acetylmuramic acid 6-phosphate => N-Acetylmuramate. N-Acetylmuramic acid 6-phosphate + H2O <=> N-Acetylmuramate + Orthophosphate (R11785, EC 3.1.3.105). Catalysed by N-acetyl-D-muramate 6-phosphate phosphatase: EGC82_10520.
Step 3: N-Acetylmuramate => N-Acetylmuramic acid alpha-1-phosphate. N-Acetylmuramate + ATP <=> N-Acetylmuramic acid alpha-1-phosphate + ADP (R11024, EC 2.7.1.221). Catalysed by N-acetylmuramate 1-kinase: EGC82_17455.
Step 4: N-Acetylmuramic acid alpha-1-phosphate => UDP-N-acetylmuramate. N-Acetylmuramic acid alpha-1-phosphate + UTP <=> UDP-N-acetylmuramate + Diphosphate (R11025, EC 2.7.7.99). Catalysed by N-acetyl-alpha-D-muramate 1-phosphate uridylyltransferase: EGC82_17450.

Reaction sequence 6
Step 1: alpha-D-Galactose => alpha-D-Galactose 1-phosphate. ATP + alpha-D-Galactose <=> ADP + alpha-D-Galactose 1-phosphate (R01092, EC 2.7.1.6). Catalysed by galactokinase: galK (EGC82_00920), galK (EGC82_20450).
Step 2: alpha-D-Galactose 1-phosphate => UDP-alpha-D-galactose. UDP-glucose + alpha-D-Galactose 1-phosphate <=> D-Glucose 1-phosphate + UDP-alpha-D-galactose (R00955, EC 2.7.7.12). Catalysed by UDPglucose--hexose-1-phosphate uridylyltransferase: EGC82_00915.

Reaction sequence 7 (genes listed for only part of it)
Step 1: alpha-D-Glucose => alpha-D-Glucose 6-phosphate. Reaction R01786 or R02189. No gene is listed for this step.
Step 2: alpha-D-Glucose 6-phosphate => D-Glucose 1-phosphate. D-Glucose 1-phosphate <=> alpha-D-Glucose 6-phosphate (R00959, EC 5.4.2.2). Catalysed by phosphoglucomutase: EGC82_11995.
Step 3: D-Glucose 1-phosphate => UDP-glucose. UTP + D-Glucose 1-phosphate <=> Diphosphate + UDP-glucose (R00289, EC 2.7.7.9). Catalysed by UTP--glucose-1-phosphate uridylyltransferase: galU (EGC82_14365), galU (EGC82_16290).

Reaction sequence 8 (genes listed for only part of it)
Step 1: Sedoheptulose 7-phosphate <=> D-glycero-alpha-D-manno-Heptose 7-phosphate (R09769, EC 5.3.1.28). Catalysed by D-sedoheptulose 7-phosphate isomerase: EGC82_03395.
Step 2: D-glycero-alpha-D-manno-Heptose 7-phosphate => D-glycero-alpha-D-manno-Heptose 1,7-bisphosphate. Reaction R09770. No gene is listed for this step.
Step 3: D-glycero-alpha-D-manno-Heptose 1,7-bisphosphate => D-glycero-alpha-D-manno-Heptose 1-phosphate. D-glycero-alpha-D-manno-Heptose 1,7-bisphosphate + H2O <=> D-glycero-alpha-D-manno-Heptose 1-phosphate + Orthophosphate (R09771, EC 3.1.3.83). Catalysed by D-glycero-D-manno-heptose 1,7-bisphosphate phosphatase: EGC82_09135.
Step 4: D-glycero-alpha-D-manno-Heptose 1-phosphate => GDP-D-glycero-alpha-D-manno-heptose. Reaction R09772. No gene is listed for this step.

Further reactions
* D-Mannose 6-phosphate <=> D-Mannose 1-phosphate (R01818, EC 5.4.2.8). Catalysed by phosphomannomutase: EGC82_10375.
* dTDP-4-amino-4,6-dideoxy-D-glucose => dTDP-4-acetamido-4,6-dideoxy-D-glucose. Acetyl-CoA + dTDP-4-amino-4,6-dideoxy-D-glucose <=> CoA + dTDP-4-acetamido-4,6-dideoxy-D-glucose (R10174, EC 2.3.1.209). Catalysed by dTDP-4-amino-4,6-dideoxy-D-glucose acyltransferase: EGC82_16355.
* UDP-glucose => UDP-glucuronate. UDP-glucose + H2O + 2 NAD+ <=> UDP-glucuronate + 2 NADH + 2 H+ (R00286, EC 1.1.1.22). Catalysed by UDPglucose 6-dehydrogenase: EGC82_16305.
* UDP-glucose <=> UDP-alpha-D-galactose (R00291, EC 5.1.3.2). Catalysed by UDP-glucose 4-epimerase: galE (EGC82_14690).
* D-Glucose 1-phosphate => ADP-glucose. ATP + D-Glucose 1-phosphate <=> Diphosphate + ADP-glucose (R00948, EC 2.7.7.27). Catalysed by glucose-1-phosphate adenylyltransferase: glgC (EGC82_10360).
* alpha-D-Glucose 6-phosphate <=> D-Fructose 6-phosphate (R13199, EC 5.3.1.9). Catalysed by glucose-6-phosphate isomerase: EGC82_16680.
* N-Acetyl-D-glucosamine => N-Acetyl-alpha-D-glucosamine 1-phosphate. N-Acetyl-D-glucosamine + ATP <=> N-Acetyl-alpha-D-glucosamine 1-phosphate + ADP (R08968, EC 2.7.1.162, 2.7.1.-). Catalysed by N-acetylmuramate 1-kinase: EGC82_17455.
* D-Fructose => D-Fructose 6-phosphate. ATP + D-Fructose <=> ADP + D-Fructose 6-phosphate (R00760, EC 2.7.1.4). Catalysed by fructokinase: EGC82_14715.

This pathway is Biosynthesis of nucleotide sugars - Shewanella livingstonensis.
KEGG pathway slj01250
Class: Pathway map

Modules complete in this genome
* CMP-KDO biosynthesis, ribulose-5P => CMP-KDO (M00063)
* ADP-LDmanHep biosynthesis, sedoheptulose-7P => ADP-LDmanHep (M00064)
* UDP-Gal biosynthesis, Gal => UDP-Gal (M00554)
* dTDP-L-Rha biosynthesis, Glc-1P => dTDP-L-Rha (M00793)
* UDP-GlcNAc biosynthesis, prokaryotes, Fru-6P => UDP-GlcNAc (M00909)
* UDP-MurNAc biosynthesis, Fru-6P => UDP-MurNAc (M00995)
* UDP-MurNAc biosynthesis, anhMurNAc => UDP-MurNAc (M00996)
